D-Alanine metabolism in Cyanothece sp. (strain PCC 7822)
Subsystem of Path2Models BMID000000140471, a genome-scale metabolic model of Cyanothece sp. (strain PCC 7822). It holds 2 reactions and 4 genes.
The model assigns no subsystems; reactions are grouped by the KEGG pathway of their KEGG reaction, so a group may be only a fragment of its pathway. Arrows are two-way because the pipeline did not curate directions.

1. D-alanine:D-alanine ligase (ADP-forming) (MNXR614_i), EC 6.3.2.4
   H(+) + D-alanyl-D-alanine + ADP + phosphate ⇌ 2 D-alanine zwitterion + ATP  (intracellular)
   Genes: Cyan7822_1355 or MetaCyc_GJAC_1375_MONOMER

2. alanine racemase (MNXR626_i), EC 5.1.1.1
   D-alanine zwitterion ⇌ L-alanine zwitterion  (intracellular)
   Genes: Cyan7822_0264 or MetaCyc_GJAC_269_MONOMER

Genes: Cyan7822_1355, MetaCyc_GJAC_1375_MONOMER, Cyan7822_0264, MetaCyc_GJAC_269_MONOMER